One subsystem of Path2Models BMID000000141613, a genome-scale metabolic model of Thermoanaerobacter wiegelii Rt8.B1: 6 reactions and 5 genes.
The model assigns no subsystems; reactions are grouped by the KEGG pathway of their KEGG reaction, so a group may be only a fragment of its pathway. Arrows are two-way because the pipeline did not curate directions.

1. butanoyl-CoA:acetyl-CoA C-butanoyltransferase, EC 2.3.1.155, 2.3.1.16, 2.3.1.9
   CoA + 3-oxohexanoyl-CoA <-> acetyl-CoA(4-) + butanoyl-CoA  (intracellular)
   Genes: Thewi_0622
   KEGG R01177

2. Acetyl-CoA:acetyl-CoA C-acetyltransferase, EC 2.3.1.16, 2.3.1.9
   CoA + acetoacetyl-CoA(4-) <-> 2 acetyl-CoA(4-)  (intracellular)
   Genes: Thewi_0622
   KEGG R00238

3. primary_alcohol:NAD+ oxidoreductase, EC 1.1.1.1, 1.1.1.71
   H(+) + NADH(2-) + aldehyde <-> NAD(+) + a primary alcohol  (intracellular)
   Genes: Thewi_2535
   KEGG R00623, R07326

4. (S)-3-Hydroxybutanoyl-CoA:NAD+ oxidoreductase, EC 1.1.1.157, 1.1.1.211, 1.1.1.35
   H(+) + NADH(2-) + acetoacetyl-CoA(4-) <-> (S)-3-hydroxybutanoyl-CoA(4-) + NAD(+)  (intracellular)
   Genes: Thewi_0620
   KEGG R01975

5. (S)-3-Hydroxybutanoyl-CoA hydro-lyase, EC 4.2.1.-, 4.2.1.116, 4.2.1.17, 4.2.1.55
   H2O + crotonoyl-CoA(4-) <-> (S)-3-hydroxybutanoyl-CoA(4-)  (intracellular)
   Genes: Thewi_0615
   KEGG R03026

6. Palmitate:CoA ligase (AMP-forming), EC 6.2.1.12, 6.2.1.3
   diphosphate(3-) + AMP + palmitoyl-CoA <-> palmitate + CoA + ATP  (intracellular)
   Genes: Thewi_1933
   KEGG R01280

Subsystem: Fatty acid degradation